Tryptophan metabolism in Staphylococcus aureus (strain Mu50 / ATCC 700699)
Subsystem of Path2Models BMID000000141501, a genome-scale metabolic model of Staphylococcus aureus (strain Mu50 / ATCC 700699). It holds 9 reactions and 10 genes.
The model assigns no subsystems; reactions are grouped by the KEGG pathway of their KEGG reaction, so a group may be only a fragment of its pathway. Arrows are two-way because the pipeline did not curate directions.

1. Acetyl-CoA:acetyl-CoA C-acetyltransferase, EC 2.3.1.16, 2.3.1.9
   CoA + acetoacetyl-CoA(4-) ⇌ 2 acetyl-CoA(4-)  (intracellular)
   Genes: SAV0354 or SAV0576

2. R02670, EC 1.11.1.21, 1.11.1.6
   2 H(+) + 2 hydrogen peroxide + 2 superoxide + Cinnavalininate ⇌ 2 3-hydroxyanthranilate + 4 dioxygen  (intracellular)
   Genes: SAV1334

3. 5-hydroxyindoleacetaldehyde:oxygen oxidoreductase, EC 1.2.3.1
   H(+) + (5-hydroxyindol-3-yl)acetate + hydrogen peroxide ⇌ (5-hydroxyindol-3-yl)acetaldehyde + H2O + dioxygen  (intracellular)
   Genes: SAV0167 or SAV1920 or SAV2122

4. 5-Hydroxyindoleacetaldehyde:NAD+ oxidoreductase, EC 1.2.1.3
   2 H(+) + NADH(2-) + (5-hydroxyindol-3-yl)acetate ⇌ (5-hydroxyindol-3-yl)acetaldehyde + H2O + NAD(+)  (intracellular)
   Genes: SAV0167 or SAV1920 or SAV2122

5. (S)-3-Hydroxybutanoyl-CoA:NAD+ oxidoreductase, EC 1.1.1.157, 1.1.1.211, 1.1.1.35
   H(+) + NADH(2-) + acetoacetyl-CoA(4-) ⇌ (S)-3-hydroxybutanoyl-CoA(4-) + NAD(+)  (intracellular)
   Genes: SAV0232

6. 2-oxoadipate dehydrogenase complex, EC 1.2.1.52, 1.2.4.2, 1.8.1.4, 2.3.1.61
   CoA + 2-oxoadipate(2-) + NAD(+) ⇌ NADH(2-) + CO(2) + glutaryl-CoA(5-)  (intracellular)
   Genes: SAV1413

7. Glutaryl-CoA:(acceptor) 2,3-oxidoreductase (decarboxylating), EC 1.3.8.6, 1.3.99.7
   CO(2) + crotonoyl-CoA(4-) + a reduced electron-transfer flavoprotein ⇌ Electron-transferring flavoprotein + glutaryl-CoA(5-)  (intracellular)
   Genes: SAV0233

8. 3-(indol-3-yl)pyruvate carboxy-lyase [(2-indol-3-yl)acetaldehyde-forming], EC 4.1.1.43, 4.1.1.74
   H(+) + 3-(indol-3-yl)pyruvate ⇌ CO(2) + indole-3-acetaldehyde  (intracellular)
   Genes: SAV0188

9. Indole-3-acetaldehyde:NAD+ oxidoreductase, EC 1.2.1.3
   H2O + indole-3-acetaldehyde + NAD(+) ⇌ 2 H(+) + NADH(2-) + indole-3-acetate  (intracellular)
   Genes: SAV0167 or SAV1920 or SAV2122

Genes: SAV0232, SAV0354, SAV0576, SAV0233, SAV1334, SAV0188, SAV1413, SAV0167, SAV1920, SAV2122